Cardiolipin Biosynthesis CL(16:0/18:0/22:0/22:0) (SMP0206036)

Organism: Homo sapiens
Category: Metabolite Pathway / Metabolic

Summary:
Cardiolipin (CL) is an important component of the inner mitochondrial membrane where it constitutes about 20% of the total lipid composition. It is essential for the optimal function of numerous enzymes that are involved in mitochondrial energy metabolism (Wikipedia). Cardiolipin biosynthesis occurs mainly in the mitochondria, but there also exists an alternative synthesis route for CDP-diacylglycerol that takes place in the endoplasmic reticulum. This second route may supplement this pathway. All membrane-localized enzymes are coloured dark green in the image. First, dihydroxyacetone phosphate (or glycerone phosphate) from glycolysis is used by the cytosolic enzyme glycerol-3-phosphate dehydrogenase [NAD(+)] to synthesize sn-glycerol 3-phosphate. Second, the mitochondrial outer membrane enzyme glycerol-3-phosphate acyltransferase esterifies an acyl-group to the sn-1 position of sn-glycerol 3-phosphate to form 1-acyl-sn-glycerol 3-phosphate (lysophosphatidic acid or LPA). Third, the enzyme 1-acyl-sn-glycerol-3-phosphate acyltransferase converts LPA into phosphatidic acid (PA or 1,2-diacyl-sn-glycerol 3-phosphate) by esterifying an acyl-group to the sn-2 position of the glycerol backbone. PA is then transferred to the inner mitochondrial membrane to continue cardiolipin synthesis. Fourth, magnesium-dependent phosphatidate cytidylyltransferase catalyzes the conversion of PA into CDP-diacylglycerol. Fifth, CDP-diacylglycerol--glycerol-3-phosphate 3-phosphatidyltransferase synthesizes phosphatidylglycerophosphate (PGP). Sixth, phosphatidylglycerophosphatase and protein-tyrosine phosphatase dephosphorylates PGP to form phosphatidylglycerol (PG). Last, cardiolipin synthase catalyzes the synthesis of cardiolipin by transferring a phosphatidyl group from a second CDP-diacylglycerol to PG. It requires a divalent metal cation cofactor.

Proteins:
Glycerol-3-phosphate dehydrogenase [NAD(+)], cytoplasmic (GPD1, P21695); 1-Acyl-sn-glycerol-3-phosphate acyltransferase epsilon (AGPAT5, Q9NUQ2); Phosphatidate cytidylyltransferase 2 (CDS2, O95674); CDP-diacylglycerol--glycerol-3-phosphate 3-phosphatidyltransferase, mitochondrial (PGS1, Q32NB8); Phosphatidylglycerophosphatase and protein-tyrosine phosphatase 1 (PTPMT1, Q8WUK0); Cardiolipin synthase (CRLS1, Q9UJA2); Glycerol-3-phosphate acyltransferase

Genes in the diagram:
GPAM

Metabolites:
CDP-DG(16:0/18:0); CDP-DG(22:0/22:0); CL(16:0/18:0/22:0/22:0); Coenzyme A; Cytidine monophosphate; Cytidine triphosphate; Dihydroxyacetone phosphate; Glycerol 3-phosphate; Hydrogen Ion; LysoPA(16:0/0:0); NAD; NADH; PA(16:0/18:0); PG(16:0/16:0); PGP(16:0/18:0); Phosphate; Pyrophosphate; Stearoyl-CoA; Water

Reactions among these elements:
1. Dihydroxyacetone phosphate + NADH => Glycerol 3-phosphate + NAD; catalyst: Glycerol-3-phosphate dehydrogenase [NAD(+)], cytoplasmic (GPD1)
2. LysoPA(16:0/0:0) + Stearoyl-CoA => PA(16:0/18:0) + Coenzyme A; catalyst: 1-Acyl-sn-glycerol-3-phosphate acyltransferase epsilon (AGPAT5)
3. Cytidine triphosphate + PA(16:0/18:0) => Pyrophosphate + CDP-DG(16:0/18:0); catalyst: Phosphatidate cytidylyltransferase 2 (CDS2)
4. CDP-DG(16:0/18:0) + Glycerol 3-phosphate => PGP(16:0/18:0) + Cytidine monophosphate; catalyst: CDP-diacylglycerol--glycerol-3-phosphate 3-phosphatidyltransferase, mitochondrial (PGS1)

References:
PMID 16678169, PMID 21173190, PMID 22409430, PMID 18238778, PMID 16460752, PMID 24549054, PMID 7772607, PMID 14702039, PMID 17974005